Microbial metabolism in diverse environments - Campylobacter jejuni subsp. jejuni YH001
KEGG pathway cjy01120
Organism: Campylobacter jejuni subsp. jejuni YH001 (Prokaryotes > Bacteria > Campylobacterota > Campylobacter)
Projected from a reference pathway through KEGG orthologs, so not all of it need apply to this organism.
Class: Pathway map

Pentose phosphate pathway, non-oxidative phase, fructose-6P => ribose-5P (module M00007, complete in this genome):
1) D-Fructose 6-phosphate + D-Glyceraldehyde 3-phosphate <=> D-Erythrose 4-phosphate + D-Xylulose 5-phosphate (R01067, EC 2.2.1.1). Catalysed by transketolase: tkt (QZ67_01775).
2) D-Erythrose 4-phosphate + D-Fructose 6-phosphate <=> Sedoheptulose 7-phosphate + D-Glyceraldehyde 3-phosphate. Sedoheptulose 7-phosphate + D-Glyceraldehyde 3-phosphate <=> D-Erythrose 4-phosphate + D-Fructose 6-phosphate (R08575, EC 2.2.1.2). Catalysed by transaldolase: tal (QZ67_00281).
3) Sedoheptulose 7-phosphate + D-Glyceraldehyde 3-phosphate <=> D-Ribose 5-phosphate + D-Xylulose 5-phosphate (R01641, EC 2.2.1.1). Catalysed by transketolase: tkt.
4) D-Xylulose 5-phosphate <=> D-Ribulose 5-phosphate. D-Ribulose 5-phosphate <=> D-Xylulose 5-phosphate (R01529, EC 5.1.3.1). Catalysed by ribulose-phosphate 3-epimerase: rpe (QZ67_00457).
5) D-Ribulose 5-phosphate <=> D-Ribose 5-phosphate. D-Ribose 5-phosphate <=> D-Ribulose 5-phosphate (R01056, EC 5.3.1.6). Catalysed by ribose 5-phosphate isomerase B: rpiB (QZ67_00991).

Dissimilatory nitrate reduction, nitrate => ammonia (module M00530, complete in this genome):
1) Nitrate => Nitrite. Nitrite + Acceptor + H2O <=> Nitrate + Reduced acceptor (R00798, EC 1.7.99.-). Catalysed by nitrate reductase (cytochrome): napA (QZ67_00847); nitrate reductase (cytochrome), electron transfer subunit: napB (QZ67_00850). Alternatively: 2 Ferrocytochrome + Nitrate <=> 2 Ferricytochrome + Nitrite + H2O (R03071, EC 1.9.6.1). Catalysed by nitrate reductase (cytochrome): napA.
2) Nitrite <=> Ammonia. Ammonia + 2 H2O + 6 Ferricytochrome c <=> Nitrite + 6 Ferrocytochrome c + 6 H+ (R05712, EC 1.7.2.2). Catalysed by nitrite reductase (cytochrome c-552): nrfA (QZ67_01494); cytochrome c nitrite reductase small subunit: nrfH (QZ67_01495).

Phosphate acetyltransferase-acetate kinase pathway, acetyl-CoA => acetate (module M00579, complete in this genome):
1) Acetyl-CoA <=> Acetyl phosphate. Acetyl-CoA + Orthophosphate <=> CoA + Acetyl phosphate (R00230, EC 2.3.1.8). Catalysed by phosphate acetyltransferase: pta (QZ67_00701).
2) Acetyl phosphate <=> Acetate. ATP + Acetate <=> ADP + Acetyl phosphate (R00315, EC 2.7.2.1). Catalysed by acetate kinase: ackA (QZ67_00702).

Reductive citrate cycle (Arnon-Buchanan cycle) (module M00173, partly present):
1) Acetyl-CoA <=> Pyruvate. 2 Reduced ferredoxin + Acetyl-CoA + CO2 + 2 H+ <=> 2 Oxidized ferredoxin + Pyruvate + CoA (R01196, EC 1.2.7.1, 1.2.7.11). Catalysed by 2-oxoglutarate/2-oxoacid ferredoxin oxidoreductase subunit alpha: oorA (QZ67_00546); 2-oxoglutarate/2-oxoacid ferredoxin oxidoreductase subunit beta: oorB (QZ67_00547); pyruvate-ferredoxin/flavodoxin oxidoreductase: nifJ (QZ67_01606). Alternatively: Pyruvate + CoA + Oxidized flavodoxin <=> Acetyl-CoA + CO2 + Reduced flavodoxin (R10866, EC 1.2.8.1). Catalysed by pyruvate-ferredoxin/flavodoxin oxidoreductase: nifJ.
2) Pyruvate <=> Phosphoenolpyruvate. Reaction R00199 or R00206. No gene is listed for this step.
3) Phosphoenolpyruvate <=> Oxaloacetate. Reaction R00345. No gene is listed for this step.
  Alternative to steps 2-3: Pyruvate <=> Oxaloacetate. ATP + Pyruvate + HCO3- <=> ADP + Orthophosphate + Oxaloacetate (R00344, EC 6.4.1.1). Catalysed by pyruvate carboxylase subunit A: pycA (QZ67_01110); pyruvate carboxylase subunit B: pycB (QZ67_01000).
4) Oxaloacetate <=> (S)-Malate. (S)-Malate + NAD+ <=> Oxaloacetate + NADH + H+ (R00342, EC 1.1.1.37). Catalysed by malate dehydrogenase: mdh (QZ67_00542).
5) (S)-Malate <=> Fumarate. (S)-Malate <=> Fumarate + H2O (R01082, EC 4.2.1.2). Catalysed by fumarate hydratase, class II: fumC (QZ67_01501).
6) Fumarate <=> Succinate. Quinone + Succinate <=> Hydroquinone + Fumarate (R02164, EC 1.3.5.1). Catalysed by succinate dehydrogenase flavoprotein subunit: frdA (QZ67_00412); succinate dehydrogenase iron-sulfur subunit: sdhB (QZ67_00443); succinate dehydrogenase cytochrome b subunit: sdhE (QZ67_00444); succinate dehydrogenase iron-sulfur subunit: frdB (QZ67_00413); succinate dehydrogenase subunit C: frdC (QZ67_00411).
7) Succinate <=> Succinyl-CoA. ATP + Succinate + CoA <=> ADP + Orthophosphate + Succinyl-CoA (R00405, EC 6.2.1.5). Catalysed by succinyl-CoA synthetase alpha subunit: sucD (QZ67_00544); succinyl-CoA synthetase beta subunit: sucC (QZ67_00543).
8) Succinyl-CoA <=> 2-Oxoglutarate. 2 Reduced ferredoxin + Succinyl-CoA + CO2 + 2 H+ <=> 2 Oxidized ferredoxin + 2-Oxoglutarate + CoA (R01197, EC 1.2.7.11, 1.2.7.3). Catalysed by 2-oxoglutarate/2-oxoacid ferredoxin oxidoreductase subunit alpha: oorA; 2-oxoglutarate/2-oxoacid ferredoxin oxidoreductase subunit beta: oorB; 2-oxoglutarate ferredoxin oxidoreductase subunit delta: oorD (QZ67_00545); 2-oxoglutarate ferredoxin oxidoreductase subunit gamma: oorC (QZ67_00548).
9) 2-Oxoglutarate <=> Isocitrate. Isocitrate + NADP+ <=> 2-Oxoglutarate + CO2 + NADPH + H+ (R00267, EC 1.1.1.42). Catalysed by isocitrate dehydrogenase: icd (QZ67_00541).
10) Isocitrate <=> cis-Aconitate. Isocitrate <=> cis-Aconitate + H2O (R01900, EC 4.2.1.3). Catalysed by aconitate hydratase 2 / 2-methylisocitrate dehydratase: acnB (QZ67_00903).
11) cis-Aconitate <=> Citrate. Citrate <=> cis-Aconitate + H2O (R01325, EC 4.2.1.3). Catalysed by aconitate hydratase 2 / 2-methylisocitrate dehydratase: acnB.
12) Citrate <=> (3S)-Citryl-CoA. Reaction R01322. No gene is listed for this step.
13) (3S)-Citryl-CoA <=> Oxaloacetate + Acetyl-CoA. Reaction R00354. No gene is listed for this step.

Reductive pentose phosphate cycle (Calvin cycle) (module M00165, partly present):
1) CO2 + D-Ribulose 1,5-bisphosphate <=> 3-Phospho-D-glycerate. Reaction R00024. No gene is listed for this step.
2) 3-Phospho-D-glycerate <=> 3-Phospho-D-glyceroyl phosphate. ATP + 3-Phospho-D-glycerate <=> ADP + 3-Phospho-D-glyceroyl phosphate (R01512, EC 2.7.2.3). Catalysed by phosphoglycerate kinase: pgk (QZ67_01537).
3) 3-Phospho-D-glyceroyl phosphate <=> D-Glyceraldehyde 3-phosphate. D-Glyceraldehyde 3-phosphate + Orthophosphate + NAD+ <=> 3-Phospho-D-glyceroyl phosphate + NADH + H+ (R01061, EC 1.2.1.12). Catalysed by glyceraldehyde 3-phosphate dehydrogenase (phosphorylating): gap (QZ67_01538).
4) D-Glyceraldehyde 3-phosphate <=> Glycerone phosphate (R01015, EC 5.3.1.1). Catalysed by triosephosphate isomerase (TIM): tpiA (QZ67_01536).
5) D-Glyceraldehyde 3-phosphate + Glycerone phosphate <=> D-Fructose 1,6-bisphosphate. D-Fructose 1,6-bisphosphate <=> Glycerone phosphate + D-Glyceraldehyde 3-phosphate (R01068, EC 4.1.2.13). Catalysed by fructose-bisphosphate aldolase, class II: fbaA (QZ67_00612).
6) D-Fructose 1,6-bisphosphate <=> D-Fructose 6-phosphate. D-Fructose 1,6-bisphosphate + H2O <=> D-Fructose 6-phosphate + Orthophosphate (R00762, EC 3.1.3.11). Catalysed by fructose-1,6-bisphosphatase I: fbp (QZ67_00908).
7) D-Fructose 6-phosphate + D-Glyceraldehyde 3-phosphate <=> D-Erythrose 4-phosphate + D-Xylulose 5-phosphate. Reaction R01067 (tkt), as in step 1 of module M00007.
8) D-Erythrose 4-phosphate + Glycerone phosphate <=> Sedoheptulose 1,7-bisphosphate. Sedoheptulose 1,7-bisphosphate <=> Glycerone phosphate + D-Erythrose 4-phosphate (R01829, EC 4.1.2.13). Catalysed by fructose-bisphosphate aldolase, class II: fbaA.
9) From the product of step 7: D-Erythrose 4-phosphate + D-Fructose 6-phosphate <=> Sedoheptulose 7-phosphate + D-Glyceraldehyde 3-phosphate. Reaction R08575 (tal), as in step 2 of module M00007.
10) From the product of step 8: Sedoheptulose 1,7-bisphosphate <=> Sedoheptulose 7-phosphate. Reaction R01845. No gene is listed for this step.
11) Sedoheptulose 7-phosphate + D-Glyceraldehyde 3-phosphate <=> D-Ribose 5-phosphate + D-Xylulose 5-phosphate. Reaction R01641 (tkt), as in step 3 of module M00007.
12) D-Ribose 5-phosphate <=> D-Ribulose 5-phosphate. Reaction R01056 (rpiB), as in step 5 of module M00007.
13) From the product of step 11: D-Xylulose 5-phosphate <=> D-Ribulose 5-phosphate. Reaction R01529 (rpe), as in step 4 of module M00007.
14) D-Ribulose 5-phosphate <=> D-Ribulose 1,5-bisphosphate. Reaction R01523. No gene is listed for this step.

Pentose phosphate pathway (Pentose phosphate cycle) (module M00004, partly present):
1) beta-D-Glucose 6-phosphate <=> D-Glucono-1,5-lactone 6-phosphate. Reaction R02736 or R10907. No gene is listed for this step.
2) D-Glucono-1,5-lactone 6-phosphate <=> 6-Phospho-D-gluconate. Reaction R02035. No gene is listed for this step.
3) 6-Phospho-D-gluconate <=> D-Ribulose 5-phosphate. Reaction R01528 or R10221. No gene is listed for this step.
4) D-Ribulose 5-phosphate <=> D-Xylulose 5-phosphate. Reaction R01529 (rpe), as in step 4 of module M00007.
5) From the product of step 3: D-Ribulose 5-phosphate <=> D-Ribose 5-phosphate. Reaction R01056 (rpiB), as in step 5 of module M00007.
6) D-Ribose 5-phosphate + D-Xylulose 5-phosphate <=> Sedoheptulose 7-phosphate + D-Glyceraldehyde 3-phosphate. Reaction R01641 (tkt), as in step 3 of module M00007.
7) Sedoheptulose 7-phosphate + D-Glyceraldehyde 3-phosphate <=> D-Erythrose 4-phosphate + D-Fructose 6-phosphate. Reaction R08575 (tal), as in step 2 of module M00007.
8) D-Erythrose 4-phosphate + D-Xylulose 5-phosphate <=> D-Fructose 6-phosphate + D-Glyceraldehyde 3-phosphate. Reaction R01067 (tkt), as in step 1 of module M00007.
9) D-Fructose 6-phosphate <=> alpha-D-Glucose 6-phosphate. alpha-D-Glucose 6-phosphate <=> D-Fructose 6-phosphate (R13199, EC 5.3.1.9). Catalysed by glucose-6-phosphate isomerase: pgi (QZ67_01661).
10) alpha-D-Glucose 6-phosphate <=> beta-D-Glucose 6-phosphate (R02739, EC 5.3.1.9). Catalysed by glucose-6-phosphate isomerase: pgi.

Further reactions:
  Acetyl-CoA <=> Malonyl-CoA. ATP + Acetyl-CoA + HCO3- <=> ADP + Orthophosphate + Malonyl-CoA (R00742, EC 6.4.1.2). Catalysed by acetyl-CoA carboxylase, biotin carboxylase subunit: accC (QZ67_01425); acetyl-CoA carboxylase carboxyl transferase subunit alpha: accA (QZ67_00449); acetyl-CoA carboxylase carboxyl transferase subunit beta: accD (QZ67_00133); acetyl-CoA carboxylase biotin carboxyl carrier protein: accB (QZ67_01426).
  2-Hydroxymuconate <=> gamma-Oxalocrotonate (R03966, EC 5.3.2.6). Catalysed by 4-oxalocrotonate tautomerase: QZ67_00271, QZ67_01333.
  2-Hydroxy-5-methyl-cis,cis-muconate <=> 2-Oxo-5-methyl-cis-muconate (R05389, EC 5.3.2.6). Catalysed by 4-oxalocrotonate tautomerase: QZ67_00271, QZ67_01333.
  Oxaloacetate + Acetyl-CoA <=> Citrate. Citrate + CoA <=> Acetyl-CoA + H2O + Oxaloacetate (R00351, EC 2.3.3.1). Catalysed by citrate synthase: gltA (QZ67_01818).
  Isocitrate <=> Oxalosuccinate. Isocitrate + NADP+ <=> Oxalosuccinate + NADPH + H+ (R01899, EC 1.1.1.42). Catalysed by isocitrate dehydrogenase: icd.
  Oxalosuccinate <=> 2-Oxoglutarate. Oxalosuccinate <=> 2-Oxoglutarate + CO2 (R00268, EC 1.1.1.42). Catalysed by isocitrate dehydrogenase: icd.
  2-Oxoglutarate <=> L-Glutamate. L-Glutamate + NADP+ + H2O <=> 2-Oxoglutarate + Ammonia + NADPH + H+ (R00248, EC 1.4.1.13). Catalysed by glutamate synthase (NADPH) large chain: gltB (QZ67_00007); glutamate synthase (NADPH) small chain: gltD (QZ67_00008).
  L-Lysine <=> D-Lysine (R00460, EC 5.1.1.10). Catalysed by amino-acid racemase: QZ67_00090.
  Glycine <=> L-Serine. 5,10-Methylenetetrahydrofolate + Glycine + H2O <=> Tetrahydrofolate + L-Serine (R00945, EC 2.1.2.1). Catalysed by glycine hydroxymethyltransferase: glyA (QZ67_00404).
  2-Phospho-D-glycerate <=> Phosphoenolpyruvate. 2-Phospho-D-glycerate <=> Phosphoenolpyruvate + H2O (R00658, EC 4.2.1.11). Catalysed by enolase 1/2/3: eno (QZ67_01807).
  Acetate <=> Acetyl-CoA. ATP + Acetate + CoA <=> AMP + Diphosphate + Acetyl-CoA (R00235, EC 6.2.1.1). Catalysed by acetyl-CoA synthetase: acs (QZ67_01663).
  10-Formyltetrahydrofolate <=> 5,10-Methenyltetrahydrofolate. 5,10-Methenyltetrahydrofolate + H2O <=> 10-Formyltetrahydrofolate + H+ (R01655, EC 3.5.4.9). Catalysed by methylenetetrahydrofolate dehydrogenase (NADP+) / methenyltetrahydrofolate cyclohydrolase: folD (QZ67_00924).
  5,10-Methenyltetrahydrofolate <=> 5,10-Methylenetetrahydrofolate. 5,10-Methylenetetrahydrofolate + NADP+ <=> 5,10-Methenyltetrahydrofolate + NADPH (R01220, EC 1.5.1.5). Catalysed by methylenetetrahydrofolate dehydrogenase (NADP+) / methenyltetrahydrofolate cyclohydrolase: folD.
  5,10-Methylenetetrahydrofolate <=> 5-Methyltetrahydrofolate. 5-Methyltetrahydrofolate + NAD+ <=> 5,10-Methylenetetrahydrofolate + NADH + H+ (R07168, EC 1.5.1.54). Catalysed by methylenetetrahydrofolate reductase (NADH): metF (QZ67_01278).
  (2R)-3-Sulfolactate <=> 3-Sulfopyruvate. (2R)-3-Sulfolactate + NAD+ <=> 3-Sulfopyruvate + NADH + H+ (R07136, EC 1.1.1.37). Catalysed by malate dehydrogenase: mdh.
  L-Aspartate <=> 4-Phospho-L-aspartate. ATP + L-Aspartate <=> ADP + 4-Phospho-L-aspartate (R00480, EC 2.7.2.4). Catalysed by aspartate kinase: lysC (QZ67_00596).
  4-Phospho-L-aspartate <=> L-Aspartate 4-semialdehyde. L-Aspartate 4-semialdehyde + Orthophosphate + NADP+ <=> 4-Phospho-L-aspartate + NADPH + H+ (R02291, EC 1.2.1.11). Catalysed by aspartate-semialdehyde dehydrogenase: asd (QZ67_01096).
  D-Altronate <=> 2-Dehydro-3-deoxy-D-gluconate. D-Altronate <=> 2-Dehydro-3-deoxy-D-gluconate + H2O (R01540, EC 4.2.1.7). Catalysed by altronate dehydratase small subunit: QZ67_00493; altronate dehydratase large subunit: QZ67_00494.
  Oxaloacetate <=> Phosphoenolpyruvate. ATP + Oxaloacetate <=> ADP + Phosphoenolpyruvate + CO2 (R00341, EC 4.1.1.49). Catalysed by phosphoenolpyruvate carboxykinase (ATP): pckA (QZ67_00999).
  (S)-Malate <=> Pyruvate + CO2. (S)-Malate + NADP+ <=> Pyruvate + CO2 + NADPH + H+ (R00216, EC 1.1.1.40). Catalysed by malate dehydrogenase (oxaloacetate-decarboxylating)(NADP+): QZ67_01422.
  Sulfate <=> Adenylyl sulfate. ATP + Sulfate <=> Diphosphate + Adenylyl sulfate (R00529, EC 2.7.7.4). Catalysed by sulfate adenylyltransferase: QZ67_01734.
  Thiosulfate <=> Tetrathionate. 2 Thiosulfate + 2 Ferricytochrome c <=> Tetrathionate + 2 Ferrocytochrome c (R00029, EC 1.8.2.2). Catalysed by thiosulfate dehydrogenase: QZ67_00940.
  (Z)-But-2-ene-1,2,3-tricarboxylate <=> (2S,3R)-3-Hydroxybutane-1,2,3-tricarboxylate. (2S,3R)-3-Hydroxybutane-1,2,3-tricarboxylate <=> (Z)-But-2-ene-1,2,3-tricarboxylate + H2O (R04425, EC 4.2.1.99). Catalysed by aconitate hydratase 2 / 2-methylisocitrate dehydratase: acnB.
  (S)-Malate <=> Oxaloacetate. (S)-Malate + Quinone <=> Oxaloacetate + Hydroquinone (R00361, EC 1.1.5.4). Catalysed by malate dehydrogenase (quinone): mqo (QZ67_00395).
  Glycolaldehyde <=> Glycolate. Glycolaldehyde + NAD+ + H2O <=> Glycolate + NADH + H+ (R01333, EC 1.2.1.21). Catalysed by lactaldehyde dehydrogenase / glycolaldehyde dehydrogenase: aldA (QZ67_00500).
  Glycolate <=> Glyoxylate. Glycolate + Oxygen <=> Glyoxylate + Hydrogen peroxide (R00475, EC 1.1.3.15). Catalysed by glycolate dehydrogenase FAD-linked subunit: glcD (QZ67_02455); glycolate dehydrogenase iron-sulfur subunit: QZ67_01063.
  Glycolate <=> Glyoxylate. Glycolate + Acceptor <=> Glyoxylate + Reduced acceptor (R00476, EC 1.1.99.14). Catalysed by glycolate dehydrogenase FAD-linked subunit: glcD; glycolate dehydrogenase iron-sulfur subunit: QZ67_01063.
  Pyruvate <=> Phosphoenolpyruvate. ATP + Pyruvate <=> ADP + Phosphoenolpyruvate (R00200, EC 2.7.1.40). Catalysed by pyruvate kinase: pyk (QZ67_00394).
  L-Glutamate <=> L-Glutamine. 2 L-Glutamate + NADP+ <=> L-Glutamine + 2-Oxoglutarate + NADPH + H+ (R00114, EC 1.4.1.13). Catalysed by glutamate synthase (NADPH) large chain: gltB; glutamate synthase (NADPH) small chain: gltD.
  L-Glutamate <=> L-Glutamyl-tRNA(Glu). tRNA(Glu) + L-Glutamate + ATP <=> L-Glutamyl-tRNA(Glu) + Diphosphate + AMP (R05578, EC 6.1.1.17). Catalysed by glutamyl-tRNA synthetase: gltX (QZ67_00913), gltX (QZ67_01423).
  L-Glutamyl-tRNA(Glu) <=> (S)-4-Amino-5-oxopentanoate. L-Glutamyl-tRNA(Glu) + NADPH + H+ <=> (S)-4-Amino-5-oxopentanoate + tRNA(Glu) + NADP+ (R04109, EC 1.2.1.70). Catalysed by glutamyl-tRNA reductase: hemA (QZ67_00552).
  (S)-4-Amino-5-oxopentanoate <=> 5-Aminolevulinate. 5-Aminolevulinate <=> (S)-4-Amino-5-oxopentanoate (R02272, EC 5.4.3.8). Catalysed by glutamate-1-semialdehyde 2,1-aminomutase: hemL (QZ67_00922).
  5-Aminolevulinate <=> Porphobilinogen. 2 5-Aminolevulinate <=> Porphobilinogen + 2 H2O (R00036, EC 4.2.1.24). Catalysed by porphobilinogen synthase: hemB (QZ67_01067).
  Porphobilinogen <=> Hydroxymethylbilane. 4 Porphobilinogen + H2O <=> Hydroxymethylbilane + 4 Ammonia (R00084, EC 2.5.1.61). Catalysed by hydroxymethylbilane synthase: hemC (QZ67_00555).
  Hydroxymethylbilane <=> Uroporphyrinogen III. Hydroxymethylbilane <=> Uroporphyrinogen III + H2O (R03165, EC 4.2.1.75). Catalysed by uroporphyrinogen-III synthase: hemD (QZ67_01154).
  3-Phospho-D-glycerate <=> 3-Phosphonooxypyruvate. 3-Phospho-D-glycerate + NAD+ <=> 3-Phosphonooxypyruvate + NADH + H+ (R01513, EC 1.1.1.95). Catalysed by D-3-phosphoglycerate dehydrogenase / 2-oxoglutarate reductase: serA (QZ67_00956).
  D-Ribose 5-phosphate <=> 5-Phospho-alpha-D-ribose 1-diphosphate. ATP + D-Ribose 5-phosphate <=> AMP + 5-Phospho-alpha-D-ribose 1-diphosphate (R01049, EC 2.7.6.1). Catalysed by ribose-phosphate pyrophosphokinase: prsA (QZ67_00984).
  L-Serine <=> O-Acetyl-L-serine. L-Serine + Acetyl-CoA <=> O-Acetyl-L-serine + CoA (R00586, EC 2.3.1.30). Catalysed by serine O-acetyltransferase: cysE (QZ67_00829).
  Hydrogen sulfide + O-Acetyl-L-serine <=> Acetate + L-Cysteine. O-Acetyl-L-serine + Hydrogen sulfide <=> L-Cysteine + Acetate (R00897, EC 2.5.1.47). Catalysed by cysteine synthase: cysM (QZ67_00976).
  L-Serine <=> 5,10-Methylenetetrahydromethanopterin. L-Serine + 5,6,7,8-Tetrahydromethanopterin <=> 5,10-Methylenetetrahydromethanopterin + Glycine + H2O (R09099, EC 2.1.2.1). Catalysed by glycine hydroxymethyltransferase: glyA.
  2-Phospho-D-glycerate <=> 3-Phospho-D-glycerate (R01518, EC 5.4.2.12). Catalysed by 2,3-bisphosphoglycerate-independent phosphoglycerate mutase: gpmI (QZ67_00439).
  alpha-D-Glucose 6-phosphate <=> beta-D-Fructose 6-phosphate (R02740, EC 5.3.1.9). Catalysed by glucose-6-phosphate isomerase: pgi.
  4-Hydroxybenzoate <=> Phenol. 4-Hydroxybenzoate <=> Phenol + CO2 (R01238, EC 4.1.1.61). Catalysed by flavin prenyltransferase: QZ67_00834.
  Formate <=> CO2. Formate + NAD+ <=> H+ + CO2 + NADH (R00519, EC 1.17.1.9). Catalysed by formate dehydrogenase major subunit: fdhA (QZ67_01640); formate dehydrogenase iron-sulfur subunit: fdh3B (QZ67_01639); formate dehydrogenase subunit gamma: fdhC (QZ67_01638).
  D-Gluconic acid <=> 2-Keto-D-gluconic acid. D-Gluconic acid + FAD <=> 2-Keto-D-gluconic acid + FADH2 (R01741, EC 1.1.99.3). Catalysed by gluconate 2-dehydrogenase alpha chain: QZ67_00418; gluconate 2-dehydrogenase gamma chain: QZ67_00417.
  L-Aspartate 4-semialdehyde <=> (2S,4S)-4-Hydroxy-2,3,4,5-tetrahydrodipicolinate. L-Aspartate 4-semialdehyde + Pyruvate <=> (2S,4S)-4-Hydroxy-2,3,4,5-tetrahydrodipicolinate + H2O (R10147, EC 4.3.3.7). Catalysed by 4-hydroxy-tetrahydrodipicolinate synthase: dapA (QZ67_00874).
  5-Hydroxyisourate <=> 5-Hydroxy-2-oxo-4-ureido-2,5-dihydro-1H-imidazole-5-carboxylate. 5-Hydroxyisourate + H2O <=> 5-Hydroxy-2-oxo-4-ureido-2,5-dihydro-1H-imidazole-5-carboxylate (R06601, EC 3.5.2.17). Catalysed by 5-hydroxyisourate hydrolase: uraH (QZ67_00728).
  Ammonia <=> L-Glutamine. ATP + L-Glutamate + Ammonia <=> ADP + Orthophosphate + L-Glutamine (R00253, EC 6.3.1.2). Catalysed by glutamine synthetase: glnA (QZ67_00712).
  3'-Phosphoadenylyl sulfate <=> Adenylyl sulfate. 3'-Phosphoadenylyl sulfate + H2O <=> Adenylyl sulfate + Orthophosphate (R00508, EC 3.1.3.7). Catalysed by 3'(2'), 5'-bisphosphate nucleotidase: cysQ (QZ67_01817).
  D-Glucose 1-phosphate <=> UDP-glucose. UTP + D-Glucose 1-phosphate <=> Diphosphate + UDP-glucose (R00289, EC 2.7.7.9). Catalysed by UTP--glucose-1-phosphate uridylyltransferase: galU (QZ67_01662).
  O-Phospho-L-serine <=> L-Serine. O-Phospho-L-serine + H2O <=> L-Serine + Orthophosphate (R00582, EC 3.1.3.3). Catalysed by phosphoserine phosphatase: serB (QZ67_00282).
  Ethanol <=> Acetaldehyde. Ethanol + NADP+ <=> Acetaldehyde + NADPH + H+ (R00746, EC 1.1.1.2). Catalysed by alcohol dehydrogenase (NADP+): QZ67_01674.
  D-Fructose 1-phosphate <=> Glycerone phosphate. D-Fructose 1-phosphate <=> Glycerone phosphate + D-Glyceraldehyde (R02568, EC 4.1.2.13). Catalysed by fructose-bisphosphate aldolase, class II: fbaA.
  L-Homoserine <=> O-Phospho-L-homoserine. ATP + L-Homoserine <=> ADP + O-Phospho-L-homoserine (R01771, EC 2.7.1.39). Catalysed by homoserine kinase: thrB (QZ67_00140).
  O-Phospho-L-homoserine <=> L-Threonine. O-Phospho-L-homoserine + H2O <=> L-Threonine + Orthophosphate (R01466, EC 4.2.3.1). Catalysed by threonine synthase: thrC (QZ67_00880).
  L-Homoserine <=> L-Aspartate 4-semialdehyde. L-Homoserine + NAD+ <=> L-Aspartate 4-semialdehyde + NADH + H+ (R01773, EC 1.1.1.3). Catalysed by homoserine dehydrogenase: hom (QZ67_00258).
  L-Homoserine <=> L-Aspartate 4-semialdehyde. L-Homoserine + NADP+ <=> L-Aspartate 4-semialdehyde + NADPH + H+ (R01775, EC 1.1.1.3). Catalysed by homoserine dehydrogenase: hom.
  L-Homoserine <=> O-Succinyl-L-homoserine. Succinyl-CoA + L-Homoserine <=> CoA + O-Succinyl-L-homoserine (R01777, EC 2.3.1.46). Catalysed by homoserine O-succinyltransferase/O-acetyltransferase: metA (QZ67_01866).
  (S)-Lactaldehyde <=> (S)-Lactate. (S)-Lactaldehyde + NAD+ + H2O <=> (S)-Lactate + NADH + H+ (R01446, EC 1.2.1.22). Catalysed by lactaldehyde dehydrogenase / glycolaldehyde dehydrogenase: aldA.
  (S)-Lactate <=> Pyruvate. (S)-Lactate + NAD+ <=> Pyruvate + NADH + H+ (R00703, EC 1.1.1.27). Catalysed by L-lactate dehydrogenase: ldh (QZ67_01242).
  Trimethylamine N-oxide <=> Trimethylamine. Trimethylamine + 2 Ferricytochrome c + H2O <=> Trimethylamine N-oxide + 2 Ferrocytochrome c + 2 H+ (R02560, EC 1.7.2.3). Catalysed by trimethylamine-N-oxide reductase (cytochrome c): QZ67_00265.
  N-Succinyl-LL-2,6-diaminoheptanedioate <=> LL-2,6-Diaminoheptanedioate. N-Succinyl-LL-2,6-diaminoheptanedioate + H2O <=> Succinate + LL-2,6-Diaminoheptanedioate (R02734, EC 3.5.1.18). Catalysed by succinyl-diaminopimelate desuccinylase: dapE (QZ67_01121).
  LL-2,6-Diaminoheptanedioate <=> meso-2,6-Diaminoheptanedioate (R02735, EC 5.1.1.7). Catalysed by diaminopimelate epimerase: dapF (QZ67_01657).
  meso-2,6-Diaminoheptanedioate <=> L-Lysine. meso-2,6-Diaminoheptanedioate <=> L-Lysine + CO2 (R00451, EC 4.1.1.20). Catalysed by diaminopimelate decarboxylase: lysA (QZ67_00314).
  D-Allose 6-phosphate <=> D-Allulose 6-phosphate (R09030, EC 5.3.1.6). Catalysed by ribose 5-phosphate isomerase B: rpiB.
  O-Phospho-L-serine <=> 3-Phosphonooxypyruvate. O-Phospho-L-serine + 2-Oxoglutarate <=> 3-Phosphonooxypyruvate + L-Glutamate (R04173, EC 2.6.1.52). Catalysed by phosphoserine aminotransferase: serC (QZ67_00326).
  2,3,4,5-Tetrahydrodipicolinate <=> (2S,4S)-4-Hydroxy-2,3,4,5-tetrahydrodipicolinate. 2,3,4,5-Tetrahydrodipicolinate + NAD+ + H2O <=> (2S,4S)-4-Hydroxy-2,3,4,5-tetrahydrodipicolinate + NADH + H+ (R04198, EC 1.17.1.8). Catalysed by 4-hydroxy-tetrahydrodipicolinate reductase: dapB (QZ67_00210).
  2,3,4,5-Tetrahydrodipicolinate <=> (2S,4S)-4-Hydroxy-2,3,4,5-tetrahydrodipicolinate. 2,3,4,5-Tetrahydrodipicolinate + NADP+ + H2O <=> (2S,4S)-4-Hydroxy-2,3,4,5-tetrahydrodipicolinate + NADPH + H+ (R04199, EC 1.17.1.8). Catalysed by 4-hydroxy-tetrahydrodipicolinate reductase: dapB.
  2,3,4,5-Tetrahydrodipicolinate <=> N-Succinyl-2-L-amino-6-oxoheptanedioate. Succinyl-CoA + 2,3,4,5-Tetrahydrodipicolinate + H2O <=> CoA + N-Succinyl-2-L-amino-6-oxoheptanedioate (R04365, EC 2.3.1.117). Catalysed by 2,3,4,5-tetrahydropyridine-2,6-dicarboxylate N-succinyltransferase: dapD (QZ67_01730).
  N-Succinyl-LL-2,6-diaminoheptanedioate <=> N-Succinyl-2-L-amino-6-oxoheptanedioate. N-Succinyl-LL-2,6-diaminoheptanedioate + 2-Oxoglutarate <=> N-Succinyl-2-L-amino-6-oxoheptanedioate + L-Glutamate (R04475, EC 2.6.1.17). Catalysed by acetylornithine/N-succinyldiaminopimelate aminotransferase: argD (QZ67_00186).
  Phenylacetonitrile <=> Phenylacetic acid. Phenylacetonitrile + 2 H2O <=> Phenylacetic acid + Ammonia (R07855, EC 3.5.5.1). Catalysed by nitrilase: QZ67_01129.
  Benzonitrile <=> Benzoate. Benzonitrile + 2 H2O <=> Benzoate + Ammonia (R05591, EC 3.5.5.1). Catalysed by nitrilase: QZ67_01129.
  2-Dehydro-3-deoxy-L-fuconate <=> (S)-Lactaldehyde. 2-Dehydro-3-deoxy-L-fuconate <=> Pyruvate + (S)-Lactaldehyde (R13181, EC 4.1.2.64). Catalysed by 2-dehydro-3-deoxy-L-fuconate aldolase: QZ67_00492.
  beta-L-Fucopyranose <=> L-Fucono-1,5-lactone. beta-L-Fucopyranose + NADP+ <=> L-Fucono-1,5-lactone + NADPH + H+ (R13105, EC 1.1.1.435). Catalysed by L-fucose dehydrogenase: fabG_2 (QZ67_00496).

Modules complete in this genome:
  Pentose phosphate pathway, non-oxidative phase, fructose-6P => ribose-5P (M00007)
  Dissimilatory nitrate reduction, nitrate => ammonia (M00530)
  Phosphate acetyltransferase-acetate kinase pathway, acetyl-CoA => acetate (M00579)
